# Microbial metabolism in diverse environments - Aeromonas hydrophila subsp. hydrophila ATCC 7966 (part 2 of 2)
KEGG pathway aha01120
Organism: Aeromonas hydrophila subsp. hydrophila ATCC 7966 (Prokaryotes > Bacteria > other Gammaproteobacteria > Aeromonas)
Projected from a reference pathway through KEGG orthologs, so not all of it need apply to this organism.

## Further reactions
  3-(Methylthio)propanoate <=> 3-(Methylthio)propanoyl-CoA. ATP + 3-(Methylthio)propanoate + CoA <=> AMP + Diphosphate + 3-(Methylthio)propanoyl-CoA (R10820, EC 6.2.1.44). Catalysed by 3-(methylthio)propionyl---CoA ligase: AHA_2184.
  Hydrogen sulfide <=> Sulfur. Hydrogen sulfide + 2 Ferricytochrome c <=> Sulfur + 2 Ferrocytochrome c + 2 H+ (R09499, EC 1.8.2.3). Catalysed by cytochrome subunit of sulfide dehydrogenase: AHA_2763.
  Acetaldehyde <=> Acetate. Acetaldehyde + NADP+ + H2O <=> Acetate + NADPH + H+ (R00711, EC 1.2.1.-). Catalysed by aldehyde dehydrogenase: AHA_1248.
  Glycolate <=> Glyoxylate. Glycolate + NAD+ <=> Glyoxylate + NADH + H+ (R00717, EC 1.1.1.29). Catalysed by glycerate dehydrogenase: AHA_3230.
  Fumarate + Acetoacetate <=> 4-Fumarylacetoacetate. Acetoacetate + Fumarate <=> 4-Fumarylacetoacetate + H2O (R01364, EC 3.7.1.2). Catalysed by fumarylacetoacetate (FAA) hydrolase: AHA_2661.
  (S)-Malate <=> Glyoxylate. (S)-Malate + CoA <=> Acetyl-CoA + H2O + Glyoxylate (R00472, EC 2.3.3.9). Catalysed by malate synthase: aceB (AHA_2816).
  Pyruvate <=> Phosphoenolpyruvate. ATP + Pyruvate <=> ADP + Phosphoenolpyruvate (R00200, EC 2.7.1.40). Catalysed by pyruvate kinase: pyk-1 (AHA_0029), pyk-2 (AHA_1349), pyk-3 (AHA_3052).
  Phosphonoacetaldehyde <=> Acetaldehyde. Phosphonoacetaldehyde + H2O <=> Acetaldehyde + Orthophosphate (R00747, EC 3.11.1.1). Catalysed by phosphonoacetaldehyde hydrolase: phnX (AHA_1940).
  Pyruvate <=> Acetyl-CoA. Pyruvate + CoA + NAD+ <=> Acetyl-CoA + CO2 + NADH + H+ (R00209, EC 1.2.1.104). Catalysed by pyruvate dehydrogenase E1 component: AHA_3863; dihydrolipoyl dehydrogenase: lpdA (AHA_3861); pyruvate dehydrogenase E2 component (dihydrolipoyllysine-residue acetyltransferase): aceF (AHA_3862).
  Pyruvate <=> Acetyl-CoA. Acetyl-CoA + Formate <=> CoA + Pyruvate (R00212, EC 2.3.1.54). Catalysed by formate C-acetyltransferase: pflB (AHA_1941).
  Succinate semialdehyde <=> Succinate. Succinate semialdehyde + NAD+ + H2O <=> Succinate + NADH + H+ (R00713, EC 1.2.1.16). Catalysed by succinate-semialdehyde dehydrogenase / glutarate-semialdehyde dehydrogenase: AHA_3001.
  Succinate semialdehyde <=> Succinate. Succinate semialdehyde + NADP+ + H2O <=> Succinate + NADPH + H+ (R00714, EC 1.2.1.16, 1.2.1.79). Catalysed by succinate-semialdehyde dehydrogenase / glutarate-semialdehyde dehydrogenase: AHA_3001.
  L-Glutamate <=> L-Glutamine. 2 L-Glutamate + NADP+ <=> L-Glutamine + 2-Oxoglutarate + NADPH + H+ (R00114, EC 1.4.1.13). Catalysed by glutamate synthase (NADPH) large chain: AHA_2703; glutamate synthase (NADPH) small chain: AHA_2704.
  L-Glutamate <=> 2-Oxoglutarate. L-Glutamate + NAD+ + H2O <=> 2-Oxoglutarate + Ammonia + NADH + H+ (R00243, EC 1.4.1.2). Catalysed by glutamate dehydrogenase: AHA_2288.
  2-Oxoglutarate <=> Succinyl-CoA. 2-Oxoglutarate + CoA + NAD+ <=> Succinyl-CoA + CO2 + NADH + H+ (R08549, EC 1.2.1.105). Catalysed by 2-oxoglutarate dehydrogenase E1 component: sucA (AHA_1927); dihydrolipoyl dehydrogenase: lpdA; 2-oxoglutarate dehydrogenase E2 component (dihydrolipoamide succinyltransferase): sucB (AHA_1928).
  L-Glutamate <=> 4-Aminobutanoate. L-Glutamate <=> 4-Aminobutanoate + CO2 (R00261, EC 4.1.1.15). Catalysed by glutamate decarboxylase: AHA_3494.
  4-Aminobutanoate <=> Succinate semialdehyde. 4-Aminobutanoate + 2-Oxoglutarate <=> Succinate semialdehyde + L-Glutamate (R01648, EC 2.6.1.19). Catalysed by 4-aminobutyrate aminotransferase / (S)-3-amino-2-methylpropionate transaminase / 5-aminovalerate transaminase: gabT.
  L-Glutamate <=> L-Glutamyl-tRNA(Glu). tRNA(Glu) + L-Glutamate + ATP <=> L-Glutamyl-tRNA(Glu) + Diphosphate + AMP (R05578, EC 6.1.1.17). Catalysed by glutamyl-tRNA synthetase: gltX (AHA_3447).
  L-Glutamyl-tRNA(Glu) <=> (S)-4-Amino-5-oxopentanoate. L-Glutamyl-tRNA(Glu) + NADPH + H+ <=> (S)-4-Amino-5-oxopentanoate + tRNA(Glu) + NADP+ (R04109, EC 1.2.1.70). Catalysed by glutamyl-tRNA reductase: hemA (AHA_3150).
  (S)-4-Amino-5-oxopentanoate <=> 5-Aminolevulinate. 5-Aminolevulinate <=> (S)-4-Amino-5-oxopentanoate (R02272, EC 5.4.3.8). Catalysed by glutamate-1-semialdehyde 2,1-aminomutase: hemL (AHA_3520).
  5-Aminolevulinate <=> Porphobilinogen. 2 5-Aminolevulinate <=> Porphobilinogen + 2 H2O (R00036, EC 4.2.1.24). Catalysed by porphobilinogen synthase: hemB (AHA_0091).
  Porphobilinogen <=> Hydroxymethylbilane. 4 Porphobilinogen + H2O <=> Hydroxymethylbilane + 4 Ammonia (R00084, EC 2.5.1.61). Catalysed by hydroxymethylbilane synthase: hemC (AHA_0469).
  Hydroxymethylbilane <=> Uroporphyrinogen III. Hydroxymethylbilane <=> Uroporphyrinogen III + H2O (R03165, EC 4.2.1.75). Catalysed by uroporphyrinogen-III synthase: hemD (AHA_0468).
  Uroporphyrinogen III <=> Precorrin 2. 2 S-Adenosyl-L-methionine + Uroporphyrinogen III <=> 2 S-Adenosyl-L-homocysteine + Precorrin 2 (R03194, EC 2.1.1.107). Catalysed by uroporphyrin-III C-methyltransferase / precorrin-2 dehydrogenase / sirohydrochlorin ferrochelatase: AHA_2578, AHA_3568, AHA_4121; uroporphyrin-III C-methyltransferase: cobA (AHA_3413); uroporphyrin-III C-methyltransferase: AHA_0467.
  Precorrin 2 <=> Sirohydrochlorin. Precorrin 2 + NAD+ <=> Sirohydrochlorin + NADH + H+ (R03947, EC 1.3.1.76). Catalysed by uroporphyrin-III C-methyltransferase / precorrin-2 dehydrogenase / sirohydrochlorin ferrochelatase: AHA_2578, AHA_3568, AHA_4121.
  Isocitrate <=> Glyoxylate. Isocitrate <=> Succinate + Glyoxylate (R00479, EC 4.1.3.1). Catalysed by isocitrate/methylisocitrate lyase: aceA.
  Isocitrate <=> 2-Oxoglutarate. Isocitrate + NAD+ <=> 2-Oxoglutarate + CO2 + NADH + H+ (R00709, EC 1.1.1.41). Catalysed by isocitrate dehydrogenase (NAD+): AHA_1152.
  3-Phospho-D-glycerate <=> 3-Phosphonooxypyruvate. 3-Phospho-D-glycerate + NAD+ <=> 3-Phosphonooxypyruvate + NADH + H+ (R01513, EC 1.1.1.95). Catalysed by D-3-phosphoglycerate dehydrogenase / 2-oxoglutarate reductase: AHA_2731, AHA_3354.
  Glycerone phosphate <=> Methylglyoxal. Glycerone phosphate <=> Methylglyoxal + Orthophosphate (R01016, EC 4.2.3.3). Catalysed by methylglyoxal synthase: mgsA (AHA_3831).
  D-Ribose 5-phosphate <=> 5-Phospho-alpha-D-ribose 1-diphosphate. ATP + D-Ribose 5-phosphate <=> AMP + 5-Phospho-alpha-D-ribose 1-diphosphate (R01049, EC 2.7.6.1). Catalysed by ribose-phosphate pyrophosphokinase: AHA_3154.
  L-Serine <=> O-Acetyl-L-serine. L-Serine + Acetyl-CoA <=> O-Acetyl-L-serine + CoA (R00586, EC 2.3.1.30). Catalysed by serine O-acetyltransferase: cysE (AHA_0192).
  Hydrogen sulfide + O-Acetyl-L-serine <=> Acetate + L-Cysteine. O-Acetyl-L-serine + Hydrogen sulfide <=> L-Cysteine + Acetate (R00897, EC 2.5.1.47). Catalysed by cysteine synthase: cysK (AHA_3038).
  L-Serine <=> 5,10-Methylenetetrahydromethanopterin. L-Serine + 5,6,7,8-Tetrahydromethanopterin <=> 5,10-Methylenetetrahydromethanopterin + Glycine + H2O (R09099, EC 2.1.2.1). Catalysed by glycine hydroxymethyltransferase: glyA.
  2-Phospho-D-glycerate <=> 3-Phospho-D-glycerate (R01518, EC 5.4.2.12). Catalysed by 2,3-bisphosphoglycerate-independent phosphoglycerate mutase: gpmI (AHA_0293).
  alpha-D-Glucose 6-phosphate <=> beta-D-Fructose 6-phosphate (R02740, EC 5.3.1.9). Catalysed by glucose-6-phosphate isomerase: pgi; glucose-6-phosphate isomerase, archaeal: AHA_2345.
  Homogentisate <=> 4-Maleylacetoacetate. Homogentisate + Oxygen <=> 4-Maleylacetoacetate (R02519, EC 1.13.11.5). Catalysed by homogentisate 1,2-dioxygenase: hmgA (AHA_2662).
  4-Maleylacetoacetate <=> 4-Fumarylacetoacetate (R03181, EC 5.2.1.2). Catalysed by maleylacetoacetate isomerase: maiA (AHA_2660).
  4-Hydroxybenzoate <=> Phenol. 4-Hydroxybenzoate <=> Phenol + CO2 (R01238, EC 4.1.1.61). Catalysed by flavin prenyltransferase: AHA_3548.
  Formate <=> CO2. Formate + NAD+ <=> H+ + CO2 + NADH (R00519, EC 1.17.1.9). Catalysed by formate dehydrogenase major subunit: AHA_3063; formate dehydrogenase iron-sulfur subunit: AHA_3062; formate dehydrogenase subunit gamma: AHA_3061.
  S-(Hydroxymethyl)glutathione <=> S-Formylglutathione. S-(Hydroxymethyl)glutathione + NAD+ <=> S-Formylglutathione + NADH + H+ (R06983, EC 1.1.1.284). Catalysed by S-(hydroxymethyl)glutathione dehydrogenase / alcohol dehydrogenase: AHA_0214.
  S-Formylglutathione <=> Formate. S-Formylglutathione + H2O <=> Formate + Glutathione (R00527, EC 3.1.2.12). Catalysed by S-formylglutathione hydrolase: AHA_0213.
  D-Gluconic acid <=> 6-Phospho-D-gluconate. ATP + D-Gluconic acid <=> ADP + 6-Phospho-D-gluconate (R01737, EC 2.7.1.12). Catalysed by gluconokinase: aroK-1 (AHA_0287).
  L-Aspartate 4-semialdehyde <=> (2S,4S)-4-Hydroxy-2,3,4,5-tetrahydrodipicolinate. L-Aspartate 4-semialdehyde + Pyruvate <=> (2S,4S)-4-Hydroxy-2,3,4,5-tetrahydrodipicolinate + H2O (R10147, EC 4.3.3.7). Catalysed by 4-hydroxy-tetrahydrodipicolinate synthase: dapA-1 (AHA_0896), dapA-2 (AHA_3801).
  3-Hydroxypimeloyl-CoA <=> 3-Oxopimeloyl-CoA. 3-Hydroxypimeloyl-CoA + NAD+ <=> 3-Oxopimeloyl-CoA + NADH + H+ (R05305, EC 1.1.1.35). Catalysed by 3-hydroxyacyl-CoA dehydrogenase / enoyl-CoA hydratase / 3-hydroxybutyryl-CoA epimerase: fadJ; 3-hydroxyacyl-CoA dehydrogenase / enoyl-CoA hydratase / 3-hydroxybutyryl-CoA epimerase / enoyl-CoA isomerase: fadB.
  3-Oxopimeloyl-CoA <=> Glutaryl-CoA. 3-Oxopimeloyl-CoA + CoA <=> Glutaryl-CoA + Acetyl-CoA (R05586, EC 2.3.1.16). Catalysed by acetyl-CoA acyltransferase: fadA, fadI.
  Xanthine <=> Urate. Xanthine + NAD+ + H2O <=> Urate + NADH + H+ (R02103, EC 1.17.1.4). Catalysed by xanthine dehydrogenase molybdenum-binding subunit: AHA_2177; xanthine dehydrogenase FAD-binding subunit: AHA_2178; xanthine dehydrogenase iron-sulfur-binding subunit: AHA_2179.
  Ammonia <=> L-Glutamine. ATP + L-Glutamate + Ammonia <=> ADP + Orthophosphate + L-Glutamine (R00253, EC 6.3.1.2). Catalysed by glutamine synthetase: glnA (AHA_0277), AHA_4140.
  Acrylic acid <=> Acrylamide. Acrylic acid + Ammonia <=> Acrylamide + H2O (R05551, EC 3.5.1.4). Catalysed by amidase: AHA_0739.
  3'-Phosphoadenylyl sulfate <=> Adenylyl sulfate. 3'-Phosphoadenylyl sulfate + H2O <=> Adenylyl sulfate + Orthophosphate (R00508, EC 3.1.3.7). Catalysed by 3'(2'), 5'-bisphosphate nucleotidase: cysQ-1 (AHA_0584), cysQ-2 (AHA_3497).
  O-Succinyl-L-homoserine + Hydrogen sulfide <=> L-Homocysteine + Succinate (R01288, EC 2.5.1.48). Catalysed by cystathionine gamma-synthase: metB (AHA_0589).
  Hydrogen sulfide <=> Sulfite. Sulfite + 3 NADH + 3 H+ <=> Hydrogen sulfide + 3 NAD+ + 3 H2O (R10146). Catalysed by anaerobic sulfite reductase subunit C: AHA_2577; anaerobic sulfite reductase subunit A: AHA_2575; anaerobic sulfite reductase subunit B: AHA_2576.
  Hydrogen sulfide <=> Sulfur. Hydrogen sulfide + NAD+ <=> Sulfur + NADH + H+ (R10419, EC 1.8.1.18). Catalysed by CoA-dependent NAD(P)H sulfur oxidoreductase: AHA_4075.
  Hydrogen sulfide <=> Sulfur. Hydrogen sulfide + NADP+ <=> Sulfur + NADPH + H+ (R10438, EC 1.8.1.18). Catalysed by CoA-dependent NAD(P)H sulfur oxidoreductase: AHA_4075.
  Thiosulfate <=> Sulfite. Thiosulfate + Cyanide ion <=> Sulfite + Thiocyanate (R01931, EC 2.8.1.1). Catalysed by thiosulfate sulfurtransferase: AHA_0106.
  Thiosulfate <=> Tetrathionate. Tetrathionate + 2 e- <=> 2 Thiosulfate (R10150). Catalysed by tetrathionate reductase subunit A: AHA_3285; tetrathionate reductase subunit B: AHA_3287; tetrathionate reductase subunit C: AHA_3286.
  Carbamoyl phosphate <=> Ammonia + CO2. ATP + Ammonia + HCO3- <=> ADP + Carbamoyl phosphate + H2O (R00150, EC 2.7.2.2). Catalysed by carbamate kinase: arcC-1 (AHA_2165), arcC-2 (AHA_4092).
  D-Glucose 1-phosphate <=> UDP-glucose. UTP + D-Glucose 1-phosphate <=> Diphosphate + UDP-glucose (R00289, EC 2.7.7.9). Catalysed by UTP--glucose-1-phosphate uridylyltransferase: galU (AHA_3499).
  UDP-glucose <=> UDP-glucuronate. UDP-glucose + H2O + 2 NAD+ <=> UDP-glucuronate + 2 NADH + 2 H+ (R00286, EC 1.1.1.22). Catalysed by UDPglucose 6-dehydrogenase: AHA_0993, AHA_2880.
  O-Phospho-L-serine <=> L-Serine. O-Phospho-L-serine + H2O <=> L-Serine + Orthophosphate (R00582, EC 3.1.3.3). Catalysed by phosphoserine phosphatase: AHA_3685.
  (R)-Lactate <=> Pyruvate. (R)-Lactate + NAD+ <=> Pyruvate + NADH + H+ (R00704, EC 1.1.1.28). Catalysed by D-lactate dehydrogenase: AHA_4145.
  Ethanol <=> Acetaldehyde. Ethanol + NAD+ <=> Acetaldehyde + NADH + H+ (R00754, EC 1.1.1.1). Catalysed by S-(hydroxymethyl)glutathione dehydrogenase / alcohol dehydrogenase: AHA_0214; acetaldehyde dehydrogenase / alcohol dehydrogenase: AHA_2616; alcohol dehydrogenase: AHA_1463.
  D-Fructose 1-phosphate <=> Glycerone phosphate. D-Fructose 1-phosphate <=> Glycerone phosphate + D-Glyceraldehyde (R02568, EC 4.1.2.13). Catalysed by fructose-bisphosphate aldolase, class II: fbaA.
  alpha-D-Glucose <=> beta-D-Glucose (R01602, EC 5.1.3.3). Catalysed by aldose 1-epimerase: galM (AHA_4106).
  beta-D-Glucose <=> beta-D-Glucose 6-phosphate. ATP + beta-D-Glucose <=> ADP + beta-D-Glucose 6-phosphate (R01600, EC 2.7.1.2). Catalysed by glucokinase: glk (AHA_1351).
  beta-D-Glucose <=> beta-D-Glucose 6-phosphate. Polyphosphate + beta-D-Glucose <=> Polyphosphate + beta-D-Glucose 6-phosphate (R02187, EC 2.7.1.63). Catalysed by polyphosphate glucokinase: AHA_0917.
  alpha-D-Glucose <=> alpha-D-Glucose 6-phosphate. ATP + alpha-D-Glucose <=> ADP + alpha-D-Glucose 6-phosphate (R01786, EC 2.7.1.2). Catalysed by glucokinase: glk.
  alpha-D-Glucose <=> alpha-D-Glucose 6-phosphate. Polyphosphate + alpha-D-Glucose <=> Polyphosphate + alpha-D-Glucose 6-phosphate (R02189, EC 2.7.1.63). Catalysed by polyphosphate glucokinase: AHA_0917.
  D-Glucose 1-phosphate <=> alpha-D-Glucose 6-phosphate (R00959, EC 5.4.2.2). Catalysed by phosphoglucomutase: pgm (AHA_1537).
  Butanal <=> Butanoyl-CoA. Butanal + CoA + NAD+ <=> Butanoyl-CoA + NADH + H+ (R01172, EC 1.2.1.10). Catalysed by acetaldehyde dehydrogenase (acetylating): eutE; acetaldehyde dehydrogenase / alcohol dehydrogenase: AHA_2616.
  Butanoyl-CoA <=> Crotonoyl-CoA. Butanoyl-CoA + NAD+ <=> Crotonoyl-CoA + NADH + H+ (R01171, EC 1.3.1.44). Catalysed by enoyl-[acyl-carrier protein] reductase / trans-2-enoyl-CoA reductase (NAD+): AHA_0052, AHA_2629.
  Benzoyl phosphate <=> Benzoate. Benzoyl phosphate + H2O <=> Benzoate + Orthophosphate (R01421, EC 3.6.1.7). Catalysed by acylphosphatase: AHA_2230.
  Pyridoxamine <=> Pyridoxal. Pyridoxamine + H2O + Oxygen <=> Pyridoxal + Ammonia + Hydrogen peroxide (R01710, EC 1.4.3.5). Catalysed by pyridoxamine 5'-phosphate oxidase: pdxH (AHA_1408).
  Pyridoxine <=> Pyridoxal. Pyridoxine + Oxygen <=> Pyridoxal + Hydrogen peroxide (R01711, EC 1.4.3.5). Catalysed by pyridoxamine 5'-phosphate oxidase: pdxH.
  L-Homoserine <=> O-Phospho-L-homoserine. ATP + L-Homoserine <=> ADP + O-Phospho-L-homoserine (R01771, EC 2.7.1.39). Catalysed by homoserine kinase: thrB (AHA_3017).
  O-Phospho-L-homoserine <=> L-Threonine. O-Phospho-L-homoserine + H2O <=> L-Threonine + Orthophosphate (R01466, EC 4.2.3.1). Catalysed by threonine synthase: AHA_0766, thrC (AHA_3016).
  L-Homoserine <=> L-Aspartate 4-semialdehyde. L-Homoserine + NAD+ <=> L-Aspartate 4-semialdehyde + NADH + H+ (R01773, EC 1.1.1.3). Catalysed by bifunctional aspartokinase / homoserine dehydrogenase 1: AHA_3018; bifunctional aspartokinase / homoserine dehydrogenase 2: AHA_0590.
  L-Homoserine <=> L-Aspartate 4-semialdehyde. L-Homoserine + NADP+ <=> L-Aspartate 4-semialdehyde + NADPH + H+ (R01775, EC 1.1.1.3). Catalysed by bifunctional aspartokinase / homoserine dehydrogenase 1: AHA_3018; bifunctional aspartokinase / homoserine dehydrogenase 2: AHA_0590.
  L-Homoserine <=> O-Succinyl-L-homoserine. Succinyl-CoA + L-Homoserine <=> CoA + O-Succinyl-L-homoserine (R01777, EC 2.3.1.46). Catalysed by homoserine O-succinyltransferase/O-acetyltransferase: metA (AHA_0489).
  Trimethylamine N-oxide <=> Trimethylamine. Trimethylamine + 2 Ferricytochrome c + H2O <=> Trimethylamine N-oxide + 2 Ferrocytochrome c + 2 H+ (R02560, EC 1.7.2.3). Catalysed by trimethylamine-N-oxide reductase (cytochrome c): AHA_4049.
  N-Succinyl-LL-2,6-diaminoheptanedioate <=> LL-2,6-Diaminoheptanedioate. N-Succinyl-LL-2,6-diaminoheptanedioate + H2O <=> Succinate + LL-2,6-Diaminoheptanedioate (R02734, EC 3.5.1.18). Catalysed by succinyl-diaminopimelate desuccinylase: dapE (AHA_1478).
  LL-2,6-Diaminoheptanedioate <=> meso-2,6-Diaminoheptanedioate (R02735, EC 5.1.1.7). Catalysed by diaminopimelate epimerase: dapF (AHA_0474).
  meso-2,6-Diaminoheptanedioate <=> L-Lysine. meso-2,6-Diaminoheptanedioate <=> L-Lysine + CO2 (R00451, EC 4.1.1.20). Catalysed by diaminopimelate decarboxylase: lysA (AHA_0473).
  D-Fructose <=> D-Fructose 1-phosphate. Protein N(pi)-phospho-L-histidine + D-Fructose <=> Protein histidine + D-Fructose 1-phosphate (R03232, EC 2.7.1.202). Catalysed by fructose PTS system EIIB component: AHA_1419; fructose PTS system EIIBC or EIIC component: fruA (AHA_2346).
  3-Hydroxy-3-(4-methylpent-3-en-1-yl)glutaryl-CoA <=> 7-Methyl-3-oxo-6-octenoyl-CoA. 3-Hydroxy-3-(4-methylpent-3-en-1-yl)glutaryl-CoA <=> 7-Methyl-3-oxo-6-octenoyl-CoA + Acetate (R08090, EC 4.1.3.4). Catalysed by hydroxymethylglutaryl-CoA lyase: AHA_2074.
  7-Methyl-3-oxo-6-octenoyl-CoA <=> 5-Methylhex-4-enoyl-CoA + Acetyl-CoA. 7-Methyl-3-oxo-6-octenoyl-CoA + CoA <=> 5-Methylhex-4-enoyl-CoA + Acetyl-CoA (R08091, EC 2.3.1.16). Catalysed by acetyl-CoA acyltransferase: fadA, fadI.
  (2E)-5-Methylhexa-2,4-dienoyl-CoA <=> 3-Hydroxy-5-methylhex-4-enoyl-CoA. (2E)-5-Methylhexa-2,4-dienoyl-CoA + H2O <=> 3-Hydroxy-5-methylhex-4-enoyl-CoA (R08093, EC 4.2.1.17). Catalysed by 3-hydroxyacyl-CoA dehydrogenase / enoyl-CoA hydratase / 3-hydroxybutyryl-CoA epimerase: fadJ; 3-hydroxyacyl-CoA dehydrogenase / enoyl-CoA hydratase / 3-hydroxybutyryl-CoA epimerase / enoyl-CoA isomerase: fadB.
  3-Hydroxy-5-methylhex-4-enoyl-CoA <=> 5-Methyl-3-oxo-4-hexenoyl-CoA. 3-Hydroxy-5-methylhex-4-enoyl-CoA + NAD+ <=> 5-Methyl-3-oxo-4-hexenoyl-CoA + NADH + H+ (R08094, EC 1.1.1.35). Catalysed by 3-hydroxyacyl-CoA dehydrogenase / enoyl-CoA hydratase / 3-hydroxybutyryl-CoA epimerase: fadJ; 3-hydroxyacyl-CoA dehydrogenase / enoyl-CoA hydratase / 3-hydroxybutyryl-CoA epimerase / enoyl-CoA isomerase: fadB.
  5-Methyl-3-oxo-4-hexenoyl-CoA <=> 3-Methylcrotonyl-CoA. 5-Methyl-3-oxo-4-hexenoyl-CoA + CoA <=> 3-Methylcrotonyl-CoA + Acetyl-CoA (R08095, EC 2.3.1.16). Catalysed by acetyl-CoA acyltransferase: fadA, fadI.
  2-Aminoethylphosphonate <=> Phosphonoacetaldehyde. 2-Aminoethylphosphonate + Pyruvate <=> Phosphonoacetaldehyde + L-Alanine (R04152, EC 2.6.1.37). Catalysed by 2-aminoethylphosphonate-pyruvate transaminase: phnW (AHA_1938).
  O-Phospho-L-serine <=> 3-Phosphonooxypyruvate. O-Phospho-L-serine + 2-Oxoglutarate <=> 3-Phosphonooxypyruvate + L-Glutamate (R04173, EC 2.6.1.52). Catalysed by phosphoserine aminotransferase: serC (AHA_1978).
  2,3,4,5-Tetrahydrodipicolinate <=> (2S,4S)-4-Hydroxy-2,3,4,5-tetrahydrodipicolinate. 2,3,4,5-Tetrahydrodipicolinate + NAD+ + H2O <=> (2S,4S)-4-Hydroxy-2,3,4,5-tetrahydrodipicolinate + NADH + H+ (R04198, EC 1.17.1.8). Catalysed by 4-hydroxy-tetrahydrodipicolinate reductase: dapB (AHA_2725).
  2,3,4,5-Tetrahydrodipicolinate <=> (2S,4S)-4-Hydroxy-2,3,4,5-tetrahydrodipicolinate. 2,3,4,5-Tetrahydrodipicolinate + NADP+ + H2O <=> (2S,4S)-4-Hydroxy-2,3,4,5-tetrahydrodipicolinate + NADPH + H+ (R04199, EC 1.17.1.8). Catalysed by 4-hydroxy-tetrahydrodipicolinate reductase: dapB.
  2,3,4,5-Tetrahydrodipicolinate <=> N-Succinyl-2-L-amino-6-oxoheptanedioate. Succinyl-CoA + 2,3,4,5-Tetrahydrodipicolinate + H2O <=> CoA + N-Succinyl-2-L-amino-6-oxoheptanedioate (R04365, EC 2.3.1.117). Catalysed by 2,3,4,5-tetrahydropyridine-2,6-dicarboxylate N-succinyltransferase: dapD (AHA_1170).
  N-Succinyl-LL-2,6-diaminoheptanedioate <=> N-Succinyl-2-L-amino-6-oxoheptanedioate. N-Succinyl-LL-2,6-diaminoheptanedioate + 2-Oxoglutarate <=> N-Succinyl-2-L-amino-6-oxoheptanedioate + L-Glutamate (R04475, EC 2.6.1.17). Catalysed by acetylornithine/N-succinyldiaminopimelate aminotransferase: AHA_3180.
  trans-3-Chloro-2-propene-1-ol <=> trans-3-Chloroallyl aldehyde. trans-3-Chloro-2-propene-1-ol + NAD+ <=> trans-3-Chloroallyl aldehyde + NADH + H+ (R05233, EC 1.1.1.1). Catalysed by S-(hydroxymethyl)glutathione dehydrogenase / alcohol dehydrogenase: AHA_0214; acetaldehyde dehydrogenase / alcohol dehydrogenase: AHA_2616; alcohol dehydrogenase: AHA_1463.
  cis-3-Chloro-2-propene-1-ol <=> cis-3-Chloroallyl aldehyde. cis-3-Chloro-2-propene-1-ol + NAD+ <=> cis-3-Chloroallyl aldehyde + NADH + H+ (R05234, EC 1.1.1.1). Catalysed by S-(hydroxymethyl)glutathione dehydrogenase / alcohol dehydrogenase: AHA_0214; acetaldehyde dehydrogenase / alcohol dehydrogenase: AHA_2616; alcohol dehydrogenase: AHA_1463.
  Benzoylacetyl-CoA <=> Benzoyl-CoA. Benzoylacetyl-CoA + CoA <=> Benzoyl-CoA + Acetyl-CoA (R05506, EC 2.3.1.16). Catalysed by acetyl-CoA acyltransferase: fadA, fadI.
  1-Hydroxymethylnaphthalene <=> 1-Naphthaldehyde. 1-Hydroxymethylnaphthalene + NAD+ <=> 1-Naphthaldehyde + NADH + H+ (R06917, EC 1.1.1.1). Catalysed by S-(hydroxymethyl)glutathione dehydrogenase / alcohol dehydrogenase: AHA_0214; acetaldehyde dehydrogenase / alcohol dehydrogenase: AHA_2616; alcohol dehydrogenase: AHA_1463.
  (2-Naphthyl)methanol <=> 2-Naphthaldehyde. (2-Naphthyl)methanol + NAD+ <=> 2-Naphthaldehyde + NADH + H+ (R06927, EC 1.1.1.1). Catalysed by S-(hydroxymethyl)glutathione dehydrogenase / alcohol dehydrogenase: AHA_0214; acetaldehyde dehydrogenase / alcohol dehydrogenase: AHA_2616; alcohol dehydrogenase: AHA_1463.
  2-Phenylacetamide <=> Phenylacetic acid. 2-Phenylacetamide + H2O <=> Phenylacetic acid + Ammonia (R02540, EC 3.5.1.4). Catalysed by amidase: AHA_0739.
  Benzamide <=> Benzoate. Benzamide + H2O <=> Benzoate + Ammonia (R05590, EC 3.5.1.4). Catalysed by amidase: AHA_0739.
  Trinitrotoluene <=> 4-Hydroxylamino-2,6-dinitrotoluene. Trinitrotoluene + 2 NADPH + 2 H+ <=> 4-Hydroxylamino-2,6-dinitrotoluene + 2 NADP+ + H2O (R08014, EC 1.-.-.-). Catalysed by N-ethylmaleimide reductase: xenB (AHA_0735), AHA_2652.
  2,4-Diamino-6-nitrotoluene <=> 2,4-Diamino-6-hydroxylaminotoluene (R08034, EC 1.12.99.6). Catalysed by hydrogenase large subunit: hybC (AHA_2523); hydrogenase small subunit: AHA_2526.
  Trinitrotoluene <=> 4-Hydroxylamino-2,6-dinitrotoluene. Trinitrotoluene + 2 NADH + 2 H+ <=> 4-Hydroxylamino-2,6-dinitrotoluene + 2 NAD+ + H2O (R08017, EC 1.-.-.-). Catalysed by N-ethylmaleimide reductase: xenB, AHA_2652.
  Trinitrotoluene <=> 2-Hydroxylamino-4,6-dinitrotoluene. Trinitrotoluene + 2 NADH + 2 H+ <=> 2-Hydroxylamino-4,6-dinitrotoluene + 2 NAD+ + H2O (R08042, EC 1.-.-.-). Catalysed by N-ethylmaleimide reductase: xenB, AHA_2652.
  (R)-Lactate <=> Methylglyoxal. (R)-Lactate <=> Methylglyoxal + H2O (R09796, EC 4.2.1.130). Catalysed by D-lactate dehydratase / protein deglycase: hchA (AHA_3120).
  3,24-Dioxocholest-4-en-26-oyl-CoA <=> 3-Oxochol-4-en-24-oyl-CoA. 3,24-Dioxocholest-4-en-26-oyl-CoA + CoA <=> 3-Oxochol-4-en-24-oyl-CoA + Propanoyl-CoA (R13467, EC 2.3.1.16). Catalysed by acetyl-CoA acyltransferase: fadA, fadI.
  3,22-Dioxochol-4-en-24-oyl-CoA <=> 3-Oxopregnene-20-carboxyl-CoA. 3,22-Dioxochol-4-en-24-oyl-CoA + CoA <=> 3-Oxopregnene-20-carboxyl-CoA + Acetyl-CoA (R13471, EC 2.3.1.16). Catalysed by acetyl-CoA acyltransferase: fadA, fadI.
  3-[(3aS,4S,5R,7aS)-5-Hydroxy-7a-methyl-1-oxooctahydro-1H-inden-4-yl]-3-oxopropanoyl-CoA <=> (3aS,4S,5R,7aS)-5-Hydroxy-7a-methyl-1-oxooctahydro-1H-indene-4-carboxyl-CoA + Acetyl-CoA. 3-[(3aS,4S,5R,7aS)-5-Hydroxy-7a-methyl-1-oxooctahydro-1H-inden-4-yl]-3-oxopropanoyl-CoA + CoA <=> (3aS,4S,5R,7aS)-5-Hydroxy-7a-methyl-1-oxooctahydro-1H-indene-4-carboxyl-CoA + Acetyl-CoA (R13479, EC 2.3.1.16). Catalysed by acetyl-CoA acyltransferase: fadA, fadI.
  9-Carboxy-6-methyl-3,7-dioxononanoyl-CoA <=> 7-Carboxy-4-methyl-5-oxoheptanoyl-CoA. 9-Carboxy-6-methyl-3,7-dioxononanoyl-CoA + CoA <=> 7-Carboxy-4-methyl-5-oxoheptanoyl-CoA + Acetyl-CoA (R13483, EC 2.3.1.16). Catalysed by acetyl-CoA acyltransferase: fadA, fadI.

## Other genes on the map
  AHA_4048: cytochrome c-type protein TorC [K03532]
  AHA_3338: chaperone protein TorD [K03533]
  fdx (AHA_1752): ferredoxin, 2Fe-2S type, ISC system [K04755]

## Modules complete in this genome
  Pentose phosphate pathway, non-oxidative phase, fructose-6P => ribose-5P (M00007)
  Assimilatory sulfate reduction, sulfate => H2S (M00176)
  Dissimilatory nitrate reduction, nitrate => ammonia (M00530)
  Phosphate acetyltransferase-acetate kinase pathway, acetyl-CoA => acetate (M00579)
  CAM (Crassulacean acid metabolism), dark (M00168)
  Methylcitrate cycle (M00982)
  Sulfur reduction, sulfur => sulfide (M00986)

## Related pathways
  Glycolysis / Gluconeogenesis; Citrate cycle (TCA cycle); Pentose phosphate pathway; Fructose and mannose metabolism; Ascorbate and aldarate metabolism; Purine metabolism; Glycine, serine and threonine metabolism; Lysine biosynthesis; Lysine degradation; Tyrosine metabolism; Phenylalanine metabolism; Benzoate degradation; Phosphonate and phosphinate metabolism; Inositol phosphate metabolism; Pyruvate metabolism; Chloroalkane and chloroalkene degradation; Naphthalene degradation; Aminobenzoate degradation; Glyoxylate and dicarboxylate metabolism; Nitrotoluene degradation; Styrene degradation; Methane metabolism; Carbon fixation by Calvin cycle; Other carbon fixation pathways; Vitamin B6 metabolism; Nicotinate and nicotinamide metabolism; Pinene, camphor and geraniol degradation; Nitrogen metabolism; Sulfur metabolism; Caprolactam degradation
